One subsystem of LPL_RA4 (Devlin-Moyer/macaw), a genome-scale metabolic model of Lactiplantibacillus plantarum WCFS1: 12 reactions and 18 genes.

reaction | equation | compartment | EC | gene rule | PMID
N6-Acetyl-LL-2,6-diaminoheptanedioate amidohydrolase | H2O + N6-Acetyl-LL-2,6-diaminoheptanedioate <-> Acetate + LL-2,6-Diaminoheptanedioate | system | 3.5.1.47 | lp_2263 | -
N-Succinyl-LL-2,6-diaminoheptanedioate amidohydrolase | H2O + N-Succinyl-LL-2,6-diaminoheptanedioate <-> Succinate + LL-2,6-Diaminoheptanedioate | system | 3.5.1.18 | lp_1321 or lp_2855 or lp_1923 | -
LL-2,6-Diaminoheptanedioate 2-epimerase | LL-2,6-Diaminoheptanedioate <-> meso-2,6-Diaminoheptanedioate | system | 5.1.1.7 | lp_2185 | -
meso-2,6-diaminoheptanedioate carboxy-lyase (L-lysine-forming) | meso-2,6-Diaminoheptanedioate <-> CO2 + L-Lysine | system | 4.1.1.20 | lp_1713 | -
UDP-N-acetylmuramoyl-L-alanyl-D-glutamate:(L)-meso-2,6-diaminoheptanedioate gamma-ligase (ADP-forming); | ATP + meso-2,6-Diaminoheptanedioate + UDP-N-acetylmuramoyl-L-alanyl-D-glutamate -> ADP + Orthophosphate + UDP-N-acetylmuramoyl-L-alanyl-gamma-D-glutamyl-meso-2,6-diaminopimelate | system | 6.3.2.13 | lp_0977 or lp_0518 | -
UDP-N-acetylmuramoyl-L-alanyl-D-glutamyl-meso-2,6-diaminoheptanedioate:D-alanyl-D-alanine ligase(ADP-forming) | ATP + D-Alanyl-D-alanine + UDP-N-acetylmuramoyl-L-alanyl-gamma-D-glutamyl-meso-2,6-diaminopimelate -> ADP + Orthophosphate + UDP-N-acetylmuramoyl-L-alanyl-D-glutamyl-6-carboxy-L-lysyl-D-alanyl-D-alanine | system | 6.3.2.10 | lp_0977 or lp_0518 | -
LysW:L-2-aminoadipate ligase (ADP-forming); | ATP + L-2-Aminoadipate + alpha-Aminoadipate carrier protein LysW <-> ADP + Orthophosphate + LysW-gamma-L-alpha-aminoadipate | system | 6.3.2.43 | lp_0484 | -
LysW-gamma-L-alpha-aminoadipate 6-semialdehyde:NADP+ 6-oxidoreductase (phosphorylating) | NADPH + H+ + LysW-gamma-L-alpha-aminoadipyl 6-phosphate <-> NADP+ + Orthophosphate + LysW-gamma-L-alpha-aminoadipate 6-semialdehyde | system | 1.2.1.- | lp_0487 | -
LysW-gamma-L-lysine:2-oxoglutarate 6-aminotransferase | L-Glutamate + LysW-gamma-L-alpha-aminoadipate 6-semialdehyde <-> 2-Oxoglutarate + LysW-gamma-L-lysine | system | 2.6.1.- | lp_0531 | -
L-2-aminoadipate:2-oxoglutarate aminotransferase | 2-Oxoglutarate + L-2-Aminoadipate <-> L-Glutamate + 2-Oxoadipate | system | 2.6.1.39 | lp_3207 or lp_1407 or lp_2683 | -
Acetyl-L,L-diaminopimelate aminotransferase | 2-Oxoglutarate + N6-Acetyl-LL-2,6-diaminoheptanedioate <-> L-Glutamate + N-Acetyl-L-2-amino-6-oxopimelate | system | 2.6.1.- | lp_0874 or lp_1280 or lp_2684 | -
N-Succinyl-L-2,6-diaminoheptanedioate:2-oxoglutarate amino-transferase | 2-Oxoglutarate + N-Succinyl-LL-2,6-diaminoheptanedioate <-> L-Glutamate + N-Succinyl-2-L-amino-6-oxoheptanedioate | system | 2.6.1.17 | lp_1410 or lp_0531 | -

Subsystem: Lysine biosynthesis